Gut microbiome atlas model msp_0427: Cysteine and methionine metabolism
Organism: [Eubacterium] sp. CAG:786 (metagenomic species pangenome msp_0427)
30 reactions.
The model file names no subsystems; reactions are grouped by the subsystem or pathway that their identifiers have in BiGG, VMH, KEGG or MetaCyc, so a group may be only a fragment of its pathway.

- Acetyl-CoA + L-Serine => CoA + O-Acetyl-L-serine in the cytosol. serine O-acetyltransferase (EC 2.3.1.30), no gene assigned.
- H2S + O-Acetyl-L-serine => Acetate + H+ + L-Cysteine in the cytosol. O3-Acetyl-L-serine acetate-lyase (adding hydrogen sulfide) (EC 2.5.1.47, 2.5.1.65, 4.2.99.8), no gene assigned.
- L-Cysteine + O-Acetyl-L-homoserine <=> Acetate + Cystathionine in the cytosol. O-Acetyl-L-homoserine succinate-lyase (adding cysteine) (EC 2.5.1.49, 4.2.99.9), no gene assigned.
- H2O + L-Cysteine => NH3 + Pyruvate + H2S in the cytosol. L-Cysteine L-homocysteine-lyase (deaminating) (EC 4.1.99.1, 4.4.1.1, 4.4.1.8), no gene assigned.
- H2O + L-Cystine <=> NH3 + Pyruvate + Thiocysteine in the cytosol. L-Cystine Lysteine-lyase (deaminating) (EC 4.4.1.1, 4.4.1.8), no gene assigned.
- H2S + O-Acetyl-L-homoserine => Acetate + H+ + Homocysteine in the cytosol. O-Acetyl-L-homoserine acetate-lyase (adding methanethiol) (EC 2.5.1.49, 4.2.99.8, 4.2.99.10), no gene assigned.
- Adenosine + Homocysteine => H2O + S-Adenosyl-homocysteine in the cytosol. S-Adenosyl-L-homocysteine hydrolase (EC 3.3.1.1), no gene assigned.
- H2O + S-Adenosyl-homocysteine <=> Adenine + S-Ribosylhomocysteine in the cytosol. S-Adenosyl-L-homocysteine homocysteinylribohydrolase (EC 3.2.2.9), no gene assigned.
- H2O + 5-Methylthioadenosine <=> Adenine + 5-Methylthio-D-ribose in the cytosol. Methylthioadenosine methylthioribohydrolase (EC 3.2.2.16, 3.2.2.9), no gene assigned.
- Phosphate + H+ + 5-Methylthioadenosine <=> Adenine + methylthioribose-1-phosphate in the cytosol. 5'-Methylthioadenosine:orthophosphate (EC 2.4.2.28), no gene assigned.
- methylthioribose-1-phosphate <=> methylthioribulose-1-phosphate in the cytosol. 5-Methylthio-5-deoxy-D-ribose-1-phosphate ketol-isomerase (EC 5.3.1.23), no gene assigned.
- methylthioribulose-1-phosphate => H2O + 2,3-diketo5-methylthio-1-phosphopentane in the cytosol. S-Methyl-5-thio-D-ribulose-1-phosphate hydro-lyase (EC 4.2.1.109), no gene assigned.
- 2,3-diketo5-methylthio-1-phosphopentane <=> H+ + 2-Hydroxy-3-keto-5-methylthiopentenyl-1-phosphate in the cytosol. 2,3-diketo-5-methylthiopentyl-1-phosphate enolase (EC 3.1.3.77), no gene assigned.
- H2O + 2-Hydroxy-3-keto-5-methylthiopentenyl-1-phosphate => Phosphate + H+ + 1,2-dihydroxy-3-keto-5-methylthiopentene in the cytosol. 2-hydroxy-3-keto-5-methylthiopentenyl-1-phosphate phophatase (EC 3.1.3.77), no gene assigned.
- O2 + 1,2-dihydroxy-3-keto-5-methylthiopentene => Formate + H+ + 4-methylthio 2-oxobutyrate in the cytosol. 1,2-dihydroxy-5-(methylthio)pent-1-en-3-one:oxygen oxidoreductase (EC 1.13.11.54), no gene assigned.
- L-Glutamate + 4-methylthio 2-oxobutyrate <=> 2-Oxoglutarate + L-Methionine in the cytosol. 2-keto-4-methylthiobutyrate transamination (EC 2.6.1.5, 2.6.1.57), no gene assigned.
- H2O + ATP + L-Methionine <=> Phosphate + PPi + S-Adenosyl-L-methionine in the cytosol. ATP:L-methione S-adenosyltransferase (EC 2.5.1.6), no gene assigned.
- S-Adenosyl-L-methionine + H+ => CO2 + S-Adenosylmethioninamine in the cytosol. S-Adenosyl-L-methionine carboxy-lyase (EC 4.1.1.50), no gene assigned.
- Putrescine + S-Adenosylmethioninamine => H+ + 5-Methylthioadenosine + Spermidine in the cytosol. S-Adenosylmethioninamine:putrescine 3-aminopropyltransferase (EC 2.5.1.16), no gene assigned.
- Spermidine + S-Adenosylmethioninamine => H+ + 5-Methylthioadenosine + Spermine in the cytosol. S-Adenosylmethioninamine:putrescine 3-aminopropyltransferase (EC 2.5.1.16, 2.5.1.22), no gene assigned.
- S-Adenosyl-L-methionine + DNA cytosine => S-Adenosyl-homocysteine + H+ + DNA 5-methylcytosine in the cytosol. S-Adenosyl-L-methionine:DNA (cytosine-5-)-methyltransferase (EC 2.1.1.37), no gene assigned.
- H2O + L-Methionine <=> NH3 + 2-Oxobutyrate + MTTL in the cytosol. L-Methionine methanethiol-lyase (deaminating) (EC 4.4.1.11), no gene assigned.
- 5-Methyltetrahydrofolate + Homocysteine => L-Methionine + Tetrahydrofolate in the cytosol. 5-Methyltetrahydrofolate:L-homocysteine S-methyltransferase (EC 2.1.1.13, 2.1.1.14), no gene assigned.
- 5-Methyltetrahydropteroyltri-L-glutamate + Homocysteine => L-Methionine + Tetrahydropteroyltri-L-glutamate in the cytosol. 5-Methyltetrahydropteroyltri-L-glutamate:L-homocysteine (EC 2.1.1.14), no gene assigned.
- H2S + O-Succinyl-L-homoserine => Succinate + H+ + Homocysteine in the cytosol. O-Succinyl-L-homoserine succinate-lyase (adding cysteine) (EC 2.5.1.48, 4.2.99.9, 2.5.1.-), no gene assigned.
- L-Serine <=> H2O + Dehydroalanine in the cytosol. L-Serine hydro-lyase (deaminating) (EC 4.3.1.17), no gene assigned.
- Acetyl-CoA + L-Homoserine => CoA + O-Acetyl-L-homoserine in the cytosol. Acetyl-CoA:L-homoserine O-acetyltransferase (EC 2.3.1.31), no gene assigned.
- H2S2O3 + O-Acetyl-L-homoserine + trdrd => Acetate + Sulfite + Homocysteine + trdox in the cytosol. O-Acetyl-L-homoserine acetate-lyase (adding methanethiol) (EC 2.5.1.49), no gene assigned.
- Succinyl-CoA + L-Homoserine => CoA + O-Succinyl-L-homoserine in the cytosol. Succinyl-CoA:L-homoserine O-succinyltransferase (EC 2.3.1.46), no gene assigned.
- H2O + O-Succinyl-L-homoserine => NH3 + Succinate + H+ + 2-Oxobutyrate in the cytosol. O-Succinyl-L-homoserine succinate-lyase (adding cysteine) (EC 2.5.1.48, 4.2.99.9), no gene assigned.